Pathway: Tyrosine metabolism - Enterococcus faecium DO
KEGG pathway efu00350
Organism: Enterococcus faecium DO (Prokaryotes > Bacteria > Bacilli > Enterococcus)
Projected from a reference pathway through KEGG orthologs, so not all of it need apply to this organism.
Class: Metabolism > Amino acid metabolism

## Reactions
* 3,4-Dihydroxyphenylethyleneglycol <=> 3,4-Dihydroxymandelaldehyde. 3,4-Dihydroxyphenylethyleneglycol + NAD+ <=> 3,4-Dihydroxymandelaldehyde + NADH + H+ (R04880, EC 1.1.1.1). Catalysed by S-(hydroxymethyl)glutathione dehydrogenase / alcohol dehydrogenase: fdh (HMPREF0351_10336); acetaldehyde dehydrogenase / alcohol dehydrogenase: aad (HMPREF0351_10204).

## Other genes on the map
* HMPREF0351_10412: decarboxylase [K22330; EC 4.1.1.25]
